Pathway: Carbon metabolism - Aliivibrio fischeri MJ11
KEGG pathway vfm01200
Organism: Aliivibrio fischeri MJ11 (Prokaryotes > Bacteria > other Gammaproteobacteria > Aliivibrio)
Genes are placed on KEGG's reference pathway by orthology. The organism may not use every step.
Class: Pathway map

Carbon metabolism is the most basic aspect of life. This map presents an overall view of central carbon metabolism, where the number of carbons is shown for each compound denoted by a circle, excluding a cofactor (CoA, CoM, THF, or THMPT) that is replaced by an asterisk. The map contains carbon utilization pathways of glycolysis (map00010), pentose phosphate pathway (map00030), and citrate cycle (map00020), and six known carbon fixation pathways (map00710 and map00720) as well as some pathways of methane metabolism (map00680). The six carbon fixation pathways are: (1) reductive pentose phosphate cycle (Calvin cycle) in plants and cyanobacteria that perform oxygenic photosynthesis, (2) reductive citrate cycle in photosynthetic green sulfur bacteria and some chemolithoautotrophs, (3) 3-hydroxypropionate bi-cycle in photosynthetic green nonsulfur bacteria, two variants of 4-hydroxybutyrate pathways in Crenarchaeota called (4) hydroxypropionate-hydroxybutyrate cycle and (5) dicarboxylate-hydroxybutyrate cycle, and (6) reductive acetyl-CoA pathway in methanogenic bacteria.

## Pentose phosphate pathway (Pentose phosphate cycle) (module M00004, complete in this genome)
Step 1: beta-D-Glucose 6-phosphate => D-Glucono-1,5-lactone 6-phosphate. beta-D-Glucose 6-phosphate + NADP+ <=> D-Glucono-1,5-lactone 6-phosphate + NADPH + H+ (R02736, EC 1.1.1.363, 1.1.1.49). Catalysed by glucose-6-phosphate 1-dehydrogenase: zwf (VFMJ11_A0518). Alternatively: beta-D-Glucose 6-phosphate + NAD+ <=> D-Glucono-1,5-lactone 6-phosphate + NADH + H+ (R10907, EC 1.1.1.363). Catalysed by glucose-6-phosphate 1-dehydrogenase: zwf.
Step 2: D-Glucono-1,5-lactone 6-phosphate => 6-Phospho-D-gluconate. D-Glucono-1,5-lactone 6-phosphate + H2O <=> 6-Phospho-D-gluconate (R02035, EC 3.1.1.31). Catalysed by 6-phosphogluconolactonase: pgl (VFMJ11_A0519).
Step 3: 6-Phospho-D-gluconate => D-Ribulose 5-phosphate. 6-Phospho-D-gluconate + NADP+ <=> D-Ribulose 5-phosphate + CO2 + NADPH + H+ (R01528, EC 1.1.1.44). Catalysed by 6-phosphogluconate dehydrogenase: gnd (VFMJ11_A0520). Alternatively: 6-Phospho-D-gluconate + NAD+ <=> D-Ribulose 5-phosphate + CO2 + NADH + H+ (R10221, EC 1.1.1.343). Catalysed by 6-phosphogluconate dehydrogenase: gnd.
Step 4: D-Ribulose 5-phosphate <=> D-Xylulose 5-phosphate (R01529, EC 5.1.3.1). Catalysed by ribulose-phosphate 3-epimerase: rpe (VFMJ11_2400).
Step 5: From the product of step 3: D-Ribulose 5-phosphate <=> D-Ribose 5-phosphate. D-Ribose 5-phosphate <=> D-Ribulose 5-phosphate (R01056, EC 5.3.1.6). Catalysed by ribose 5-phosphate isomerase A: rpiA (VFMJ11_2210).
Step 6: D-Ribose 5-phosphate + D-Xylulose 5-phosphate <=> Sedoheptulose 7-phosphate + D-Glyceraldehyde 3-phosphate. Sedoheptulose 7-phosphate + D-Glyceraldehyde 3-phosphate <=> D-Ribose 5-phosphate + D-Xylulose 5-phosphate (R01641, EC 2.2.1.1). Catalysed by transketolase: tkt_1 (VFMJ11_0440), tkt_2 (VFMJ11_A0773).
Step 7: Sedoheptulose 7-phosphate + D-Glyceraldehyde 3-phosphate <=> D-Erythrose 4-phosphate + D-Fructose 6-phosphate (R08575, EC 2.2.1.2). Catalysed by transaldolase: tal (VFMJ11_A0772).
Step 8: D-Erythrose 4-phosphate + D-Xylulose 5-phosphate <=> D-Fructose 6-phosphate + D-Glyceraldehyde 3-phosphate. D-Fructose 6-phosphate + D-Glyceraldehyde 3-phosphate <=> D-Erythrose 4-phosphate + D-Xylulose 5-phosphate (R01067, EC 2.2.1.1). Catalysed by transketolase: tkt_1, tkt_2.
Step 9: D-Fructose 6-phosphate <=> alpha-D-Glucose 6-phosphate. alpha-D-Glucose 6-phosphate <=> D-Fructose 6-phosphate (R13199, EC 5.3.1.9). Catalysed by glucose-6-phosphate isomerase: pgi (VFMJ11_0291).
Step 10: alpha-D-Glucose 6-phosphate <=> beta-D-Glucose 6-phosphate (R02739, EC 5.3.1.9). Catalysed by glucose-6-phosphate isomerase: pgi.

## Citrate cycle (TCA cycle, Krebs cycle) (module M00009, complete in this genome)
Step 1: Acetyl-CoA + Oxaloacetate <=> Citrate. Citrate + CoA <=> Acetyl-CoA + H2O + Oxaloacetate (R00351, EC 2.3.3.1). Catalysed by citrate synthase: gltA (VFMJ11_0856).
Step 2: Citrate => Isocitrate. Citrate <=> cis-Aconitate + H2O (R01325, EC 4.2.1.3). Catalysed by aconitate hydratase 2 / 2-methylisocitrate dehydratase: acnB (VFMJ11_2266). Then: Isocitrate <=> cis-Aconitate + H2O (R01900, EC 4.2.1.3). Catalysed by aconitate hydratase 2 / 2-methylisocitrate dehydratase: acnB. Alternatively: Citrate <=> Isocitrate (R01324, EC 4.2.1.3). Catalysed by aconitate hydratase 2 / 2-methylisocitrate dehydratase: acnB.
Step 3: Isocitrate => 2-Oxoglutarate. Isocitrate + NADP+ <=> Oxalosuccinate + NADPH + H+ (R01899, EC 1.1.1.42). Catalysed by isocitrate dehydrogenase: VFMJ11_1902. Then: Oxalosuccinate <=> 2-Oxoglutarate + CO2 (R00268, EC 1.1.1.42). Catalysed by isocitrate dehydrogenase: VFMJ11_1902. Alternatively: Isocitrate + NADP+ <=> 2-Oxoglutarate + CO2 + NADPH + H+ (R00267, EC 1.1.1.42). Catalysed by isocitrate dehydrogenase: VFMJ11_1902.
Step 4: 2-Oxoglutarate + Enzyme N6-(lipoyl)lysine => [Dihydrolipoyllysine-residue succinyltransferase] S-succinyldihydrolipoyllysine. 2-Oxoglutarate + Thiamin diphosphate <=> 3-Carboxy-1-hydroxypropyl-ThPP + CO2 (R00621, EC 1.2.4.2). Catalysed by 2-oxoglutarate dehydrogenase E1 component: sucA (VFMJ11_0861). Then: 3-Carboxy-1-hydroxypropyl-ThPP + Enzyme N6-(lipoyl)lysine <=> [Dihydrolipoyllysine-residue succinyltransferase] S-succinyldihydrolipoyllysine + Thiamin diphosphate (R03316, EC 1.2.4.2). Catalysed by 2-oxoglutarate dehydrogenase E1 component: sucA. Alternatively: 2-Oxoglutarate + Enzyme N6-(lipoyl)lysine <=> [Dihydrolipoyllysine-residue succinyltransferase] S-succinyldihydrolipoyllysine + CO2 (R01700, EC 1.2.4.2). Catalysed by 2-oxoglutarate dehydrogenase E1 component: sucA.
Step 5: [Dihydrolipoyllysine-residue succinyltransferase] S-succinyldihydrolipoyllysine => Succinyl-CoA + Enzyme N6-(dihydrolipoyl)lysine. Succinyl-CoA + Enzyme N6-(dihydrolipoyl)lysine <=> CoA + [Dihydrolipoyllysine-residue succinyltransferase] S-succinyldihydrolipoyllysine (R02570, EC 2.3.1.61). Catalysed by 2-oxoglutarate dehydrogenase E2 component (dihydrolipoamide succinyltransferase): sucB (VFMJ11_0862).
Step 6: Enzyme N6-(dihydrolipoyl)lysine => Enzyme N6-(lipoyl)lysine. Enzyme N6-(dihydrolipoyl)lysine + NAD+ <=> Enzyme N6-(lipoyl)lysine + NADH + H+ (R07618, EC 1.8.1.4). Catalysed by dihydrolipoyl dehydrogenase: lpdA (VFMJ11_2292), VFMJ11_2413.
Step 7: Succinyl-CoA <=> Succinate. ATP + Succinate + CoA <=> ADP + Orthophosphate + Succinyl-CoA (R00405, EC 6.2.1.5). Catalysed by succinyl-CoA synthetase alpha subunit: VFMJ11_0864; succinyl-CoA synthetase beta subunit: VFMJ11_0863.
Step 8: Succinate <=> Fumarate. Quinone + Succinate <=> Hydroquinone + Fumarate (R02164, EC 1.3.5.1). Catalysed by succinate dehydrogenase flavoprotein subunit: sdhA (VFMJ11_0859); succinate dehydrogenase iron-sulfur subunit: VFMJ11_0860; succinate dehydrogenase cytochrome b subunit: sdhC (VFMJ11_0857); succinate dehydrogenase membrane anchor subunit: sdhD (VFMJ11_0858); succinate dehydrogenase flavoprotein subunit: frdA (VFMJ11_2456); succinate dehydrogenase iron-sulfur subunit: VFMJ11_2457; succinate dehydrogenase subunit C: VFMJ11_2458; succinate dehydrogenase subunit D: VFMJ11_2459.
Step 9: Fumarate <=> (S)-Malate. (S)-Malate <=> Fumarate + H2O (R01082, EC 4.2.1.2). Catalysed by fumarate hydratase, class I: VFMJ11_1256.
Step 10: (S)-Malate <=> Oxaloacetate. (S)-Malate + NAD+ <=> Oxaloacetate + NADH + H+ (R00342, EC 1.1.1.37). Catalysed by malate dehydrogenase: mdh (VFMJ11_0264).

## Glycolysis, core module involving three-carbon compounds (module M00002, complete in this genome)
Step 1: Glycerone phosphate <=> D-Glyceraldehyde 3-phosphate. D-Glyceraldehyde 3-phosphate <=> Glycerone phosphate (R01015, EC 5.3.1.1). Catalysed by triosephosphate isomerase (TIM): tpiA (VFMJ11_0197).
Step 2: D-Glyceraldehyde 3-phosphate <=> 3-Phospho-D-glyceroyl phosphate. D-Glyceraldehyde 3-phosphate + Orthophosphate + NAD+ <=> 3-Phospho-D-glyceroyl phosphate + NADH + H+ (R01061, EC 1.2.1.12). Catalysed by glyceraldehyde 3-phosphate dehydrogenase (phosphorylating): gap_1 (VFMJ11_0951).
Step 3: 3-Phospho-D-glyceroyl phosphate <=> 3-Phospho-D-glycerate. ATP + 3-Phospho-D-glycerate <=> ADP + 3-Phospho-D-glyceroyl phosphate (R01512, EC 2.7.2.3). Catalysed by phosphoglycerate kinase: pgk (VFMJ11_0442).
Step 4: 3-Phospho-D-glycerate <=> 2-Phospho-D-glycerate. 2-Phospho-D-glycerate <=> 3-Phospho-D-glycerate (R01518, EC 5.4.2.12). Catalysed by 2,3-bisphosphoglycerate-independent phosphoglycerate mutase: gpmI (VFMJ11_0193).
Step 5: 2-Phospho-D-glycerate <=> Phosphoenolpyruvate. 2-Phospho-D-glycerate <=> Phosphoenolpyruvate + H2O (R00658, EC 4.2.1.11). Catalysed by enolase 1/2/3: eno (VFMJ11_2181).
Step 6: Phosphoenolpyruvate => Pyruvate. ATP + Pyruvate <=> ADP + Phosphoenolpyruvate (R00200, EC 2.7.1.40). Catalysed by pyruvate kinase: pyk_1 (VFMJ11_2370), pyk_2 (VFMJ11_A0541).

## Glyoxylate cycle (module M00012, complete in this genome)
Step 1: Acetyl-CoA + Oxaloacetate <=> Citrate. Reaction R00351 (gltA), as in step 1 of module M00009.
Step 2: Citrate => cis-Aconitate. Reaction R01325 (acnB), as in step 2 of module M00009.
Step 3: cis-Aconitate => Isocitrate. Reaction R01900 (acnB), as in step 2 of module M00009.
Step 4: Isocitrate => Glyoxylate. Isocitrate <=> Succinate + Glyoxylate (R00479, EC 4.1.3.1). Catalysed by isocitrate/methylisocitrate lyase: aceA (VFMJ11_2106).
Step 5: Acetyl-CoA + Glyoxylate <=> (S)-Malate. (S)-Malate + CoA <=> Acetyl-CoA + H2O + Glyoxylate (R00472, EC 2.3.3.9). Catalysed by malate synthase: aceB (VFMJ11_2107).
Step 6: (S)-Malate <=> Oxaloacetate. Reaction R00342 (mdh), as in step 10 of module M00009.

## Entner-Doudoroff pathway, glucose-6P => glyceraldehyde-3P + pyruvate (module M00008, complete in this genome)
Step 1: beta-D-Glucose 6-phosphate => D-Glucono-1,5-lactone 6-phosphate. Reaction R02736 (zwf), as in step 1 of module M00004.
Step 2: D-Glucono-1,5-lactone 6-phosphate => 6-Phospho-D-gluconate. Reaction R02035 (pgl), as in step 2 of module M00004.
Step 3: 6-Phospho-D-gluconate => 2-Dehydro-3-deoxy-6-phospho-D-gluconate. 6-Phospho-D-gluconate <=> 2-Dehydro-3-deoxy-6-phospho-D-gluconate + H2O (R02036, EC 4.2.1.12). Catalysed by phosphogluconate dehydratase: edd (VFMJ11_A1080).
Step 4: 2-Dehydro-3-deoxy-6-phospho-D-gluconate <=> D-Glyceraldehyde 3-phosphate + Pyruvate (R05605, EC 4.1.2.14). Catalysed by 2-dehydro-3-deoxyphosphogluconate aldolase / (4S)-4-hydroxy-2-oxoglutarate aldolase: VFMJ11_0088, VFMJ11_A1082, VFMJ11_A1106.

## Glycine cleavage system (module M00621, complete in this genome)
Step 1: Glycine + Lipoylprotein <=> [Protein]-S8-aminomethyldihydrolipoyllysine + CO2 (R03425, EC 1.4.4.2). Catalysed by glycine cleavage system P protein (glycine dehydrogenase): gcvP (VFMJ11_A0790).
Step 2: [Protein]-S8-aminomethyldihydrolipoyllysine + Tetrahydrofolate <=> Dihydrolipoylprotein + 5,10-Methylenetetrahydrofolate + Ammonia (R04125, EC 2.1.2.10). Catalysed by glycine cleavage system T protein (aminomethyltransferase): gcvT (VFMJ11_A0787).
Step 3: Dihydrolipoylprotein => Lipoylprotein. Dihydrolipoylprotein + NAD+ <=> Lipoylprotein + NADH + H+ (R03815, EC 1.8.1.4). Catalysed by dihydrolipoyl dehydrogenase: lpdA, VFMJ11_2413.
Step 4: From the substrate of step 2: Glycine + Tetrahydrofolate => Ammonia + 5,10-Methylenetetrahydrofolate. Glycine + Tetrahydrofolate + NAD+ <=> 5,10-Methylenetetrahydrofolate + Ammonia + CO2 + NADH + H+ (R01221, EC 1.4.1.27). Catalysed by glycine cleavage system P protein (glycine dehydrogenase): gcvP; dihydrolipoyl dehydrogenase: lpdA, VFMJ11_2413; glycine cleavage system T protein (aminomethyltransferase): gcvT; glycine cleavage system H protein: gcvH (VFMJ11_A0789).

## Serine biosynthesis, glycerate-3P => serine (module M00020, complete in this genome)
Step 1: 3-Phospho-D-glycerate => 3-Phosphonooxypyruvate. 3-Phospho-D-glycerate + NAD+ <=> 3-Phosphonooxypyruvate + NADH + H+ (R01513, EC 1.1.1.95). Catalysed by D-3-phosphoglycerate dehydrogenase / 2-oxoglutarate reductase: VFMJ11_2211.
Step 2: 3-Phosphonooxypyruvate => O-Phospho-L-serine. O-Phospho-L-serine + 2-Oxoglutarate <=> 3-Phosphonooxypyruvate + L-Glutamate (R04173, EC 2.6.1.52). Catalysed by phosphoserine aminotransferase: serC (VFMJ11_0937).
Step 3: O-Phospho-L-serine => L-Serine. O-Phospho-L-serine + H2O <=> L-Serine + Orthophosphate (R00582, EC 3.1.3.3). Catalysed by phosphoserine phosphatase: VFMJ11_0511.

## Cysteine biosynthesis, serine => cysteine (module M00021, complete in this genome)
Step 1: L-Serine => O-Acetyl-L-serine. L-Serine + Acetyl-CoA <=> O-Acetyl-L-serine + CoA (R00586, EC 2.3.1.30). Catalysed by serine O-acetyltransferase: VFMJ11_0182, VFMJ11_2468.
Step 2: O-Acetyl-L-serine + Hydrogen sulfide => L-Cysteine. O-Acetyl-L-serine + Hydrogen sulfide <=> L-Cysteine + Acetate (R00897, EC 2.5.1.47). Catalysed by cysteine synthase: VFMJ11_1682, cysK (VFMJ11_2028).

## Phosphate acetyltransferase-acetate kinase pathway, acetyl-CoA => acetate (module M00579, complete in this genome)
Step 1: Acetyl-CoA <=> Acetyl phosphate. Acetyl-CoA + Orthophosphate <=> CoA + Acetyl phosphate (R00230, EC 2.3.1.8). Catalysed by phosphate acetyltransferase: VFMJ11_0874.
Step 2: Acetyl phosphate <=> Acetate. ATP + Acetate <=> ADP + Acetyl phosphate (R00315, EC 2.7.2.1). Catalysed by acetate kinase: ackA_1 (VFMJ11_0875), ackA_2 (VFMJ11_A0921).

## Reductive pentose phosphate cycle (Calvin cycle) (module M00165, partly present)
Step 1: CO2 + D-Ribulose 1,5-bisphosphate => 3-Phospho-D-glycerate. Reaction R00024. No gene is listed for this step.
Step 2: 3-Phospho-D-glycerate <=> 3-Phospho-D-glyceroyl phosphate. Reaction R01512 (pgk), as in step 3 of module M00002.
Step 3: 3-Phospho-D-glyceroyl phosphate <=> D-Glyceraldehyde 3-phosphate. Reaction R01061 (gap_1), as in step 2 of module M00002.
Step 4: D-Glyceraldehyde 3-phosphate <=> Glycerone phosphate. Reaction R01015 (tpiA), as in step 1 of module M00002.
Step 5: D-Glyceraldehyde 3-phosphate + Glycerone phosphate <=> D-Fructose 1,6-bisphosphate. D-Fructose 1,6-bisphosphate <=> Glycerone phosphate + D-Glyceraldehyde 3-phosphate (R01068, EC 4.1.2.13). Catalysed by fructose-bisphosphate aldolase, class II: fbaA (VFMJ11_0443).
Step 6: D-Fructose 1,6-bisphosphate => D-Fructose 6-phosphate. D-Fructose 1,6-bisphosphate + H2O <=> D-Fructose 6-phosphate + Orthophosphate (R00762, EC 3.1.3.11). Catalysed by fructose-1,6-bisphosphatase II: glpX (VFMJ11_0200); fructose-1,6-bisphosphatase I: fbp (VFMJ11_0252).
Step 7: D-Fructose 6-phosphate + D-Glyceraldehyde 3-phosphate <=> D-Erythrose 4-phosphate + D-Xylulose 5-phosphate. Reaction R01067 (tkt_1, tkt_2), as in step 8 of module M00004.
Step 8: D-Erythrose 4-phosphate + Glycerone phosphate => Sedoheptulose 1,7-bisphosphate. Sedoheptulose 1,7-bisphosphate <=> Glycerone phosphate + D-Erythrose 4-phosphate (R01829, EC 4.1.2.13). Catalysed by fructose-bisphosphate aldolase, class II: fbaA.
Step 9: From the product of step 7: D-Erythrose 4-phosphate + D-Fructose 6-phosphate <=> Sedoheptulose 7-phosphate + D-Glyceraldehyde 3-phosphate. Reaction R08575 (tal), as in step 7 of module M00004.
Step 10: From the product of step 8: Sedoheptulose 1,7-bisphosphate => Sedoheptulose 7-phosphate. Reaction R01845. No gene is listed for this step.
Step 11: Sedoheptulose 7-phosphate + D-Glyceraldehyde 3-phosphate <=> D-Ribose 5-phosphate + D-Xylulose 5-phosphate. Reaction R01641 (tkt_1, tkt_2), as in step 6 of module M00004.
Step 12: D-Ribose 5-phosphate <=> D-Ribulose 5-phosphate. Reaction R01056 (rpiA), as in step 5 of module M00004.
Step 13: From the product of step 11: D-Xylulose 5-phosphate <=> D-Ribulose 5-phosphate. Reaction R01529 (rpe), as in step 4 of module M00004.
Step 14: D-Ribulose 5-phosphate => D-Ribulose 1,5-bisphosphate. ATP + D-Ribulose 5-phosphate <=> ADP + D-Ribulose 1,5-bisphosphate (R01523, EC 2.7.1.19). Catalysed by phosphoribulokinase: VFMJ11_0204.

## Photorespiration (module M00532, partly present)
Step 1: D-Ribulose 1,5-bisphosphate => 2-Phosphoglycolate + 3-Phospho-D-glycerate. Reaction R03140. No gene is listed for this step.
Step 2: 2-Phosphoglycolate => Glycolate. Reaction R01334. No gene is listed for this step.
Step 3: Glycolate + Oxygen => Glyoxylate + Hydrogen peroxide. Reaction R00475. No gene is listed for this step.
Step 4: Hydrogen peroxide => Oxygen. 2 Hydrogen peroxide <=> Oxygen + 2 H2O (R00009, EC 1.11.1.6). Catalysed by catalase: VFMJ11_2158, VFMJ11_A0023.
Step 5: From the product of step 3: Glyoxylate + L-Glutamate => 2-Oxoglutarate + Glycine. Glycine + 2-Oxoglutarate <=> Glyoxylate + L-Glutamate (R00372, EC 2.6.1.44). Catalysed by alanine-glyoxylate transaminase / serine-glyoxylate transaminase / serine-pyruvate transaminase: VFMJ11_0330.
- Alternative to step 5: Glyoxylate => Glycine. L-Alanine + Glyoxylate <=> Pyruvate + Glycine (R00369, EC 2.6.1.44). Catalysed by alanine-glyoxylate transaminase / serine-glyoxylate transaminase / serine-pyruvate transaminase: VFMJ11_0330.
Step 6: Glycine => L-Serine. 5,10-Methylenetetrahydrofolate + Glycine + H2O <=> Tetrahydrofolate + L-Serine (R00945, EC 2.1.2.1). Catalysed by glycine hydroxymethyltransferase: glyA (VFMJ11_0715).
Step 7: L-Serine + Glyoxylate <=> Hydroxypyruvate + Glycine (R00588, EC 2.6.1.45). Catalysed by alanine-glyoxylate transaminase / serine-glyoxylate transaminase / serine-pyruvate transaminase: VFMJ11_0330.
Step 8: Hydroxypyruvate => D-Glycerate. Reaction R01388 or R01392. No gene is listed for this step.
Step 9: D-Glycerate => 3-Phospho-D-glycerate. Reaction R01514. No gene is listed for this step.
Step 10: From the product of step 7: Glycine => Ammonia. Reaction R01221 (gcvP, lpdA, VFMJ11_2413, gcvT, gcvH), as in step 4 of module M00621.

## C4-dicarboxylic acid cycle, phosphoenolpyruvate carboxykinase type (module M00170, partly present)
Step 1: Phosphoenolpyruvate => Oxaloacetate. Orthophosphate + Oxaloacetate <=> H2O + Phosphoenolpyruvate + CO2 (R00345, EC 4.1.1.31). Catalysed by phosphoenolpyruvate carboxylase: ppc (VFMJ11_2420).
Step 2: Oxaloacetate <=> L-Aspartate. Reaction R00355. No gene is listed for this step.
Step 3: L-Aspartate <=> Oxaloacetate. Reaction R00355. No gene is listed for this step.
Step 4: Oxaloacetate => Phosphoenolpyruvate. ATP + Oxaloacetate <=> ADP + Phosphoenolpyruvate + CO2 (R00341, EC 4.1.1.49). Catalysed by phosphoenolpyruvate carboxykinase (ATP): pckA (VFMJ11_2601).

## Further reactions
- Acetyl-CoA => Malonyl-CoA. ATP + Acetyl-CoA + HCO3- <=> ADP + Orthophosphate + Malonyl-CoA (R00742, EC 6.4.1.2). Catalysed by acetyl-CoA carboxylase, biotin carboxylase subunit: accC (VFMJ11_2506); acetyl-CoA carboxylase carboxyl transferase subunit alpha: accA (VFMJ11_2080); acetyl-CoA carboxylase carboxyl transferase subunit beta: accD (VFMJ11_1820); acetyl-CoA carboxylase biotin carboxyl carrier protein: accB (VFMJ11_2505).
- 3-Hydroxypropionyl-CoA => Propenoyl-CoA. 3-Hydroxypropionyl-CoA <=> Propenoyl-CoA + H2O (R03045, EC 4.2.1.17). Catalysed by 3-hydroxyacyl-CoA dehydrogenase / enoyl-CoA hydratase / 3-hydroxybutyryl-CoA epimerase: fadJ (VFMJ11_1943); 3-hydroxyacyl-CoA dehydrogenase / enoyl-CoA hydratase / 3-hydroxybutyryl-CoA epimerase / enoyl-CoA isomerase: fadB (VFMJ11_0024).
- Crotonoyl-CoA <=> (S)-3-Hydroxybutanoyl-CoA. (S)-3-Hydroxybutanoyl-CoA <=> Crotonoyl-CoA + H2O (R03026, EC 4.2.1.17). Catalysed by 3-hydroxyacyl-CoA dehydrogenase / enoyl-CoA hydratase / 3-hydroxybutyryl-CoA epimerase: fadJ; 3-hydroxyacyl-CoA dehydrogenase / enoyl-CoA hydratase / 3-hydroxybutyryl-CoA epimerase / enoyl-CoA isomerase: fadB.
- (S)-3-Hydroxybutanoyl-CoA <=> Acetoacetyl-CoA. (S)-3-Hydroxybutanoyl-CoA + NAD+ <=> Acetoacetyl-CoA + NADH + H+ (R01975, EC 1.1.1.35). Catalysed by 3-hydroxyacyl-CoA dehydrogenase / enoyl-CoA hydratase / 3-hydroxybutyryl-CoA epimerase: fadJ; 3-hydroxyacyl-CoA dehydrogenase / enoyl-CoA hydratase / 3-hydroxybutyryl-CoA epimerase / enoyl-CoA isomerase: fadB.
- Pyruvate => Phosphoenolpyruvate. ATP + Pyruvate + H2O <=> AMP + Phosphoenolpyruvate + Orthophosphate (R00199, EC 2.7.9.2). Catalysed by pyruvate, water dikinase: VFMJ11_1325.
- D-Fructose 6-phosphate => D-Fructose 1,6-bisphosphate. ATP + D-Fructose 6-phosphate <=> ADP + D-Fructose 1,6-bisphosphate (R00756, EC 2.7.1.11). Catalysed by 6-phosphofructokinase 1: pfkA (VFMJ11_2462).
- (S)-Malate <=> Pyruvate. (S)-Malate + NAD+ <=> Pyruvate + CO2 + NADH + H+ (R00214, EC 1.1.1.38). Catalysed by malate dehydrogenase (oxaloacetate-decarboxylating): VFMJ11_1654.
- Acetate => Acetyl-CoA. ATP + Acetate + CoA <=> AMP + Diphosphate + Acetyl-CoA (R00235, EC 6.2.1.1). Catalysed by acetyl-CoA synthetase: acsA (VFMJ11_2503).
- Formate + Tetrahydrofolate => 10-Formyltetrahydrofolate. Tetrahydrofolate + Formate + ATP <=> ADP + Orthophosphate + 10-Formyltetrahydrofolate (R00943, EC 6.3.4.3). Catalysed by formate--tetrahydrofolate ligase: fhs (VFMJ11_1925).
- 10-Formyltetrahydrofolate => 5,10-Methenyltetrahydrofolate. 5,10-Methenyltetrahydrofolate + H2O <=> 10-Formyltetrahydrofolate + H+ (R01655, EC 3.5.4.9). Catalysed by methylenetetrahydrofolate dehydrogenase (NADP+) / methenyltetrahydrofolate cyclohydrolase: VFMJ11_1898.
- 5,10-Methenyltetrahydrofolate => 5,10-Methylenetetrahydrofolate. 5,10-Methylenetetrahydrofolate + NADP+ <=> 5,10-Methenyltetrahydrofolate + NADPH (R01220, EC 1.5.1.5). Catalysed by methylenetetrahydrofolate dehydrogenase (NADP+) / methenyltetrahydrofolate cyclohydrolase: VFMJ11_1898.
- 5,10-Methylenetetrahydrofolate => 5-Methyltetrahydrofolate. 5-Methyltetrahydrofolate + NAD+ <=> 5,10-Methylenetetrahydrofolate + NADH + H+ (R07168, EC 1.5.1.54). Catalysed by methylenetetrahydrofolate reductase (NADH): metF (VFMJ11_2421).
- 2-Dehydro-3-deoxy-D-gluconate => 2-Dehydro-3-deoxy-6-phospho-D-gluconate. ATP + 2-Dehydro-3-deoxy-D-gluconate <=> ADP + 2-Dehydro-3-deoxy-6-phospho-D-gluconate (R01541, EC 2.7.1.45). Catalysed by 2-dehydro-3-deoxygluconokinase: VFMJ11_A1107.
- (S)-Malate <=> Pyruvate + CO2. (S)-Malate + NADP+ <=> Pyruvate + CO2 + NADPH + H+ (R00216, EC 1.1.1.40). Catalysed by malate dehydrogenase (oxaloacetate-decarboxylating)(NADP+): VFMJ11_2384.
- D-Ribose 5-phosphate <=> 5-Phospho-alpha-D-ribose 1-diphosphate. ATP + D-Ribose 5-phosphate <=> AMP + 5-Phospho-alpha-D-ribose 1-diphosphate (R01049, EC 2.7.6.1). Catalysed by ribose-phosphate pyrophosphokinase: VFMJ11_0800.
- (Z)-But-2-ene-1,2,3-tricarboxylate <=> (2S,3R)-3-Hydroxybutane-1,2,3-tricarboxylate. (2S,3R)-3-Hydroxybutane-1,2,3-tricarboxylate <=> (Z)-But-2-ene-1,2,3-tricarboxylate + H2O (R04425, EC 4.2.1.99). Catalysed by aconitate hydratase 2 / 2-methylisocitrate dehydratase: acnB.
- Pyruvate => Acetyl-CoA. Pyruvate + CoA + NAD+ <=> Acetyl-CoA + CO2 + NADH + H+ (R00209, EC 1.2.1.104). Catalysed by pyruvate dehydrogenase E1 component: aceE (VFMJ11_2294); dihydrolipoyl dehydrogenase: lpdA, VFMJ11_2413; pyruvate dehydrogenase E2 component (dihydrolipoyllysine-residue acetyltransferase): aceF (VFMJ11_2293).
- Crotonoyl-CoA => Butanoyl-CoA. Butanoyl-CoA + NAD+ <=> Crotonoyl-CoA + NADH + H+ (R01171, EC 1.3.1.44). Catalysed by enoyl-[acyl-carrier protein] reductase / trans-2-enoyl-CoA reductase (NAD+): VFMJ11_0926.
- 2-Oxoglutarate => Succinyl-CoA. 2-Oxoglutarate + CoA + NAD+ <=> Succinyl-CoA + CO2 + NADH + H+ (R08549, EC 1.2.1.105). Catalysed by 2-oxoglutarate dehydrogenase E1 component: sucA; dihydrolipoyl dehydrogenase: lpdA, VFMJ11_2413; 2-oxoglutarate dehydrogenase E2 component (dihydrolipoamide succinyltransferase): sucB.
- alpha-D-Glucose 6-phosphate <=> beta-D-Fructose 6-phosphate (R02740, EC 5.3.1.9). Catalysed by glucose-6-phosphate isomerase: pgi.
- L-Serine => Ammonia + Pyruvate. L-Serine <=> Pyruvate + Ammonia (R00220, EC 4.3.1.17, 4.3.1.19). Catalysed by L-serine dehydratase: VFMJ11_1252, VFMJ11_A1088; threonine dehydratase: ilvA (VFMJ11_2695).
- Ammonia => Carbamoyl phosphate. ATP + Ammonia + HCO3- <=> ADP + Carbamoyl phosphate + H2O (R00150, EC 2.7.2.2). Catalysed by carbamate kinase: VFMJ11_A1243.
- Formate => CO2. Formate + NAD+ <=> H+ + CO2 + NADH (R00519, EC 1.17.1.9). Catalysed by formate dehydrogenase major subunit: VFMJ11_1441, VFMJ11_A0285; formate dehydrogenase iron-sulfur subunit: VFMJ11_1440; formate dehydrogenase subunit gamma: VFMJ11_1439.
- D-Gluconic acid => 6-Phospho-D-gluconate. ATP + D-Gluconic acid <=> ADP + 6-Phospho-D-gluconate (R01737, EC 2.7.1.12). Catalysed by gluconokinase: aroK_2 (VFMJ11_A1081).
- Formaldehyde => Formate. S-Formylglutathione + H2O <=> Formate + Glutathione (R00527, EC 3.1.2.12). Catalysed by S-formylglutathione hydrolase: fghA (VFMJ11_0658).
- Formaldehyde => Formate. Glutathione + Formaldehyde <=> S-(Hydroxymethyl)glutathione (R06982, EC 4.4.1.22). Catalysed by S-(hydroxymethyl)glutathione synthase: gfa (VFMJ11_A0021).
- Formaldehyde => Formate. S-(Hydroxymethyl)glutathione + NAD+ <=> S-Formylglutathione + NADH + H+ (R06983, EC 1.1.1.284). Catalysed by S-(hydroxymethyl)glutathione dehydrogenase / alcohol dehydrogenase: VFMJ11_0659, VFMJ11_0663.

## Modules complete in this genome
- Serine biosynthesis, glycerate-3P => serine (M00020)
- Cysteine biosynthesis, serine => cysteine (M00021)
- Citrate cycle, first carbon oxidation, oxaloacetate => 2-oxoglutarate (M00010)
- Citrate cycle, second carbon oxidation, 2-oxoglutarate => oxaloacetate (M00011)
- Glyoxylate cycle (M00012)
- Glycolysis, core module involving three-carbon compounds (M00002)
- Pentose phosphate pathway (Pentose phosphate cycle) (M00004)
- PRPP biosynthesis, ribose-5P => PRPP (M00005)
- Pentose phosphate pathway, oxidative phase, glucose-6P => ribulose-5P (M00006)
- Pentose phosphate pathway, non-oxidative phase, fructose-6P => ribose-5P (M00007)
- Entner-Doudoroff pathway, glucose-6P => glyceraldehyde-3P + pyruvate (M00008)
- Citrate cycle (TCA cycle, Krebs cycle) (M00009)
- Glycine cleavage system (M00621)
- Phosphate acetyltransferase-acetate kinase pathway, acetyl-CoA => acetate (M00579)
- CAM (Crassulacean acid metabolism), dark (M00168)
- Pyruvate oxidation, pyruvate => acetyl-CoA (M00307)
